FILL in Faecalibacterium prausnitzii
Subsystem of Faecalibacterium prausnitzii A2-165 (manuelgloeckler/ncmw), a genome-scale metabolic model of Faecalibacterium prausnitzii. It holds 14 reactions.

- Glyceraldehyde 3-phosphate_C3H7O6P + Sedoheptulose 7-phosphate_C7H15O10P ⇌ D-Fructose 6-phosphate_C6H13O9P + D-Erythrose 4-phosphate_C4H9O7P in the cytosol. transaldolase (EC 2.2.1.2), no gene assigned.
- ATP_C10H16N5O13P3 + Bicarbonate_CH2O3 + 5-amino-1-(5-phospho-D-ribosyl)imidazole_C8H14N3O7P → ADP_C10H15N5O10P2 + H+ + Phosphate_H3O4P + 5-phosphoribosyl-5-carboxyaminoimidazole_C9H11N3O9P in the cytosol. phosphoribosylaminoimidazole carboxylase (EC 6.3.4.18), no gene assigned.
- ATP_C10H16N5O13P3 + dTDP_C10H16N2O11P2 ⇌ ADP_C10H15N5O10P2 + dTTP_C10H17N2O14P3 in the cytosol. nucleoside-diphosphate kinase (ATP:dTDP) (EC 2.7.4.6), no gene assigned.
- ATP_C10H16N5O13P3 + UDP_C9H14N2O12P2 ⇌ ADP_C10H15N5O10P2 + UTP_C9H15N2O15P3 in the cytosol. nucleoside-diphosphate kinase (ATP:UDP) (EC 2.7.4.6), no gene assigned.
- H+ + Bicarbonate_CH2O3 ⇌ H2O_H2O + CO2_CO2 in the cytosol. HCO3 equilibration reaction (EC 4.2.1.1), no gene assigned.
- ATP_C10H16N5O13P3 + H2O_H2O + L-Glutamine_C5H10N2O3 + N2-Formyl-N1-(5-phospho-D-ribosyl)glycinamide_C8H15N2O9P → ADP_C10H15N5O10P2 + H+ + Phosphate_H3O4P + L-Glutamate_C5H9NO4 + 2-(Formamido)-N1-(5-phospho-D-ribosyl)acetamidine_C8H16N3O8P in the cytosol. phosphoribosylformylglycinamidine synthase (EC 6.3.5.3), no gene assigned.
- H2O_H2O + O-Phospho-L-Serine_C3H8NO6P → Phosphate_H3O4P + L-Serine_C3H7NO3 in the cytosol. phosphoserine phosphatase (L-serine) (EC 3.1.3.3), no gene assigned.
- H+ + NADPH_C21H30N7O17P3 + 3-Dehydroshikimate_C7H8O5 ⇌ NADP+_C21H28N7O17P3 + Shikimate_C7H10O5 in the cytosol. shikimate dehydrogenase (EC 1.1.1.25), no gene assigned.
- NAD+_C21H27N7O14P2 + NADPH_C21H30N7O17P3 ⇌ NADH_C21H29N7O14P2 + NADP+_C21H28N7O17P3 in the cytosol. NAD transhydrogenase (EC 1.6.1.1, 1.6.1.2, 1.6.1.3), no gene assigned.
- NAD+_C21H27N7O14P2 + Coenzyme A_C21H36N7O16P3S + Acetaldehyde_C2H4O ⇌ H+ + NADH_C21H29N7O14P2 + Acetyl-CoA_C23H38N7O17P3S in the cytosol. acetaldehyde dehydrogenase (acetylating) (EC 1.2.1.10), no gene assigned.
- 2 H+ + NADH_C21H29N7O14P2 + 5,10-Methylenetetrahydrofolate_C20H23N7O6 → NAD+_C21H27N7O14P2 + 5-Methyltetrahydrofolate_C20H25N7O6 in the cytosol. 5,10-methylenetetrahydrofolate reductase (NADH) (EC 1.5.1.20), no gene assigned.
- NAD+_C21H27N7O14P2 + Coenzyme A_C21H36N7O16P3S + 2-Oxoglutarate_C5H6O5 → CO2_CO2 + NADH_C21H29N7O14P2 + Succinyl-CoA_C25H40N7O19P3S in the cytosol. 2-Oxogluterate dehydrogenase (EC 1.2.7.3), no gene assigned.
- L-Lactate_C3H5O3 + NAD+_C21H27N7O14P2 ⇌ H+ + Pyruvate_C3H4O3 + NADH_C21H29N7O14P2 in the cytosol. L-lactate dehydrogenase (EC 1.1.1.27), no gene assigned.
- L-Cysteine_C3H7NO2S + O-Succinyl-L-homoserine_C8H13NO6 → H+ + Succinate_C4H6O4 + L-Cystathionine_C7H14N2O4S in the cytosol. O-succinylhomoserine lyase (L-cysteine) (EC 2.5.1.48), no gene assigned.